glycolate and glyoxylate degradation III in an organism or community that the file does not name
Subsystem of Fischerella-sp-NIES-3754 (paromita98/RECONSTRUCTION-OF-GENOME-SCALE-METABOLIC-MODEL), a genome-scale metabolic model of an organism or community that the file does not name. It holds 3 reactions and 2 genes.

reaction | equation | compartment | EC | gene rule | PMID
Glycolate oxidase | Glycolate + Ubiquinone-8 => Glyoxalate + Ubiquinol-8 | cytosol | 1.1.99.14 | NZ_AP017305_1_3643637_3644980 and NZ_AP017305_1_4509463_4510716 | -
Glycolate:(FAD) 2-oxidoreductase | H+ + FAD + Glycolate => Glyoxalate + FADH2 | cytosol | 1.1.99.14 | NZ_AP017305_1_3643637_3644980 and NZ_AP017305_1_4509463_4510716 | -
Glycolate dehydrogenase (NAD) | NAD + Glycolate => H+ + Glyoxalate + NADH | cytosol | 1.1.99.14 | NZ_AP017305_1_3643637_3644980 and NZ_AP017305_1_4509463_4510716 | -

Genes: NZ_AP017305_1_3643637_3644980, NZ_AP017305_1_4509463_4510716